One subsystem of SRR9205720.asm1 (Gibbons-Lab/2021_microbiome_course_data), a genome-scale metabolic model of an organism or community that the file does not name: 3 reactions and 1 gene.
The model file names no subsystems; reactions are grouped by the subsystem or pathway that their identifiers have in BiGG, VMH, KEGG or MetaCyc, so a group may be only a fragment of its pathway.

reaction | equation | compartment | EC | gene rule | PMID
Mannase | H2O + Mannotetraose -> D-Mannose + Mannotriose (beta-1,4) | cytosol | - | k141_24_126 | -
Mannase | H2O + Mannotriose (beta-1,4) -> D-Mannose + Mannobiose (beta-1,4) | cytosol | - | k141_24_126 | -
Mannase | H2O + Mannobiose (beta-1,4) -> 2 D-Mannose | cytosol | - | k141_24_126 | -

Subsystem: Mannan Metabolism